Cardiolipin Biosynthesis CL(i-12:0/14:0/i-15:0/19:0) (SMP0231151)

Organism: Homo sapiens
Category: Metabolite Pathway / Metabolic

Summary
Cardiolipin (CL) is an important component of the inner mitochondrial membrane where it constitutes about 20% of the total lipid composition. It is essential for the optimal function of numerous enzymes that are involved in mitochondrial energy metabolism (Wikipedia). Cardiolipin biosynthesis occurs mainly in the mitochondria, but there also exists an alternative synthesis route for CDP-diacylglycerol that takes place in the endoplasmic reticulum. This second route may supplement this pathway. All membrane-localized enzymes are coloured dark green in the image. First, dihydroxyacetone phosphate (or glycerone phosphate) from glycolysis is used by the cytosolic enzyme glycerol-3-phosphate dehydrogenase [NAD(+)] to synthesize sn-glycerol 3-phosphate. Second, the mitochondrial outer membrane enzyme glycerol-3-phosphate acyltransferase esterifies an acyl-group to the sn-1 position of sn-glycerol 3-phosphate to form 1-acyl-sn-glycerol 3-phosphate (lysophosphatidic acid or LPA). Third, the enzyme 1-acyl-sn-glycerol-3-phosphate acyltransferase converts LPA into phosphatidic acid (PA or 1,2-diacyl-sn-glycerol 3-phosphate) by esterifying an acyl-group to the sn-2 position of the glycerol backbone. PA is then transferred to the inner mitochondrial membrane to continue cardiolipin synthesis. Fourth, magnesium-dependent phosphatidate cytidylyltransferase catalyzes the conversion of PA into CDP-diacylglycerol. Fifth, CDP-diacylglycerol--glycerol-3-phosphate 3-phosphatidyltransferase synthesizes phosphatidylglycerophosphate (PGP). Sixth, phosphatidylglycerophosphatase and protein-tyrosine phosphatase dephosphorylates PGP to form phosphatidylglycerol (PG). Last, cardiolipin synthase catalyzes the synthesis of cardiolipin by transferring a phosphatidyl group from a second CDP-diacylglycerol to PG. It requires a divalent metal cation cofactor.

References
PMID 16678169, PMID 21173190, PMID 22409430, PMID 18238778, PMID 16460752, PMID 24549054, PMID 7772607, PMID 14702039, PMID 17974005